One subsystem of AGORA2 Escherichia coli KTE140, a genome-scale metabolic model of Escherichia coli KTE140, version 2.01: 3 reactions and 1 gene.

- 3-Fluorocyclohexadiene-cis,cis-1,2-diol-1-carboxylate + NAD+ => 3-Fluorocatechol + CO2 + NADH in the cytosol. 3-fluorocyclohexadiene-cis,cis-1,2-diol-1-carboxylate:NAD+oxidoreductase (decarboxylating), encoded by WP_000347633.1.
- 4-Fluorocyclohexadiene-cis,cis-1,2-diol-1-carboxylate + NAD+ <=> 4-Fluorocatechol + CO2 + NADH in the cytosol. 4-fluorocyclohexadiene-cis,cis-1,2-diol-1-carboxylate:NAD+oxidoreductase (decarboxylating), encoded by WP_000347633.1.
- 5-Fluorocyclohexadiene-cis,cis-1,2-diol-1-carboxylate + NAD+ <=> 4-Fluorocatechol + CO2 + NADH in the cytosol. 5-Fluorocyclohexadiene-cis,cis-1,2-diol-1-carboxylate:NAD+oxidoreductase (decarboxylating), encoded by WP_000347633.1.

Subsystem: Fluorobenzoate degradation